Tyrosine, Tryptophan, and Phenylalanine Metabolism in Yarrowia lipolytica CLIB122
Subsystem of Kavšček2015 - Genome-scale metabolic model of Yarrowia lipolytica (iMK735) (27410/group-assingment-team-10), a genome-scale metabolic model of Yarrowia lipolytica CLIB122. It holds 55 reactions and 37 genes.

- H2O + NAD+ + Phenylacetaldehyde → 2 H + Nicotinamide adenine dinucleotide reduced + Phenylacetic acid in the cytosol. aldehyde dehydrogenase phenylacetaldehyde NAD (EC 1.2.1.39), encoded by YALI0D07942g or YALI0F04444g.
- H2O + Indole 3 acetaldehyde + NAD+ → 2 H + Indole 3 acetate + Nicotinamide adenine dinucleotide reduced in the mitochondria. aldehyde dehydrogenase indole 3 acetaldehyde NAD mitochondrial (EC 1.2.1.3), encoded by YALI0C03025g.
- H2O + Indole 3 acetaldehyde + NADP+ → 2 H + Indole 3 acetate + Nicotinamide adenine dinucleotide phosphate reduced in the mitochondria. aldehyde dehydrogenase indole 3 acetaldehyde NADP mitochondrial (EC 1.2.1.3), encoded by YALI0B01298g and YALI0C03025g and YALI0E00264g and YALI0F23793g.
- Acetaldehyde + H2O + NAD+ → Acetate + 2 H + Nicotinamide adenine dinucleotide reduced in the mitochondria. aldehyde dehydrogenase acetylaldehyde NAD mitochondrial (EC 1.2.1.3), encoded by YALI0C03025g.
- Acetaldehyde + H2O + NAD+ → Acetate + 2 H + Nicotinamide adenine dinucleotide reduced in the cytosol. aldehyde dehydrogenase acetaldehyde NADP (EC 1.2.1.3), encoded by YALI0C03025g.
- Acetaldehyde + H2O + NADP+ → Acetate + 2 H + Nicotinamide adenine dinucleotide phosphate reduced in the mitochondria. aldehyde dehydrogenase acetylaldehyde NADP mitochondrial (EC 1.2.1.3), encoded by YALI0C03025g.
- H2O + 2 Phenylacetamide → Ammonium + Phenylacetic acid in the cytosol. amidase (EC 3.5.1.4), encoded by YALI0E11847g.
- H2O + Indole 3 acetamide → Indole 3 acetate + Ammonium in the cytosol. amidase (EC 3.5.1.4), encoded by YALI0E11847g.
- 2 Hydrogen peroxide → 2 H2O + O2 in the cytosol. catalase (EC 1.11.1.6), encoded by YALI0E34265g and YALI0E34749g and YALI0F30987g.
- 2 Hydrogen peroxide → 2 H2O + O2 in the peroxisome. catalase A peroxisomal (EC 1.11.1.6), encoded by YALI0F30987g.
- D Erythrose 4 phosphate + H2O + Phosphoenolpyruvate → 2 Dehydro 3 deoxy D arabino heptonate 7 phosphate + Phosphate in the cytosol. 3 deoxy D arabino heptulosonate 7 phosphate synthetase (EC 4.1.2.15), encoded by YALI0C06952g or YALI0B20020g.
- 2 Dehydro 3 deoxy D arabino heptonate 7 phosphate → 3 Dehydroquinate + Phosphate in the cytosol. 3 dehydroquinate synthase (EC 4.2.3.4), encoded by YALI0F12639g.
- 3 Dehydroquinate → 3 Dehydroshikimate + H2O in the cytosol. 3 dehydroquinate dehydratase irreversible (EC 4.2.1.10), encoded by YALI0F12639g.
- 3 Dehydroshikimate + H + Nicotinamide adenine dinucleotide phosphate reduced → NADP+ + Shikimate in the cytosol. shikimate dehydrogenase (EC 1.1.1.25), encoded by YALI0F12639g.
- ATP + Shikimate → ADP + H + Shikimate 5 phosphate in the cytosol. shikimate kinase (EC 2.7.1.71), encoded by YALI0F12639g.
- Phosphoenolpyruvate + Shikimate 5 phosphate → 5 O 1 Carboxyvinyl 3 phosphoshikimate + Phosphate in the cytosol. 3 phosphoshikimate 1 carboxyvinyltransferase irreversible (EC 2.5.1.19), encoded by YALI0F12639g.
- 5 O 1 Carboxyvinyl 3 phosphoshikimate → chorismate + Phosphate in the cytosol. chorismate synthase (EC 4.2.3.5), encoded by YALI0D17930g.
- chorismate → Prephenate in the cytosol. chorismate mutase (EC 5.4.99.5), encoded by YALI0E17479g.
- NAD+ + Prephenate → 3 4 Hydroxyphenyl pyruvate + CO2 + Nicotinamide adenine dinucleotide reduced in the cytosol. prephenate dehydrogenase (EC 1.3.1.12), no gene assigned.
- 3 4 Hydroxyphenyl pyruvate + O2 → CO2 + Homogentisate in the cytosol. 4 Hydroxyphenylpyruvateoxygen oxidoreductase (EC 1.13.11.27), no gene assigned.
- Homogentisate + O2 → 4 Maleylacetoacetate + H in the cytosol. Homogentisateoxygen 1 2 oxidoreductase decyclizing (EC 1.13.11.5), no gene assigned.
- 4 Maleylacetoacetate → 4 Fumarylacetoacetate in the cytosol. maleylacetoacetate isomerase (EC 5.2.1.2), no gene assigned.
- 4 Fumarylacetoacetate + H2O → Acetoacetate + Fumarate + H in the cytosol. fumarylacetoacetase (EC 3.7.1.2), no gene assigned.
- 2 Oxoglutarate + L Tyrosine ⇌ 3 4 Hydroxyphenyl pyruvate + L Glutamate in the cytosol. tyrosine transaminase (EC 2.6.1.5), encoded by YALI0E20977g.
- 3 4 Hydroxyphenyl pyruvate + L Glutamate → 2 Oxoglutarate + L Tyrosine in the cytosol. tyrosine transaminase irreversible (EC 2.6.1.5), encoded by YALI0E20977g or YALI0C05258g.
- 2 Oxoglutarate + L Phenylalanine ⇌ L Glutamate + Phenylpyruvate in the cytosol. phenylalanine transaminase (EC 2.6.1.58), encoded by YALI0C05258g.
- ATP + tRNA Tyr + L Tyrosine → AMP + Diphosphate + L Tyrosyl tRNA Tyr in the cytosol. tyrosyl tRNA synthetase (EC 6.1.1.1), encoded by YALI0C15224g.
- NADP+ + Prephenate → 3 4 Hydroxyphenyl pyruvate + CO2 + Nicotinamide adenine dinucleotide phosphate reduced in the cytosol. prephenate dehydrogenase NADP (EC 1.3.1.13), encoded by YALI0F17644g.
- H + Prephenate → CO2 + H2O + Phenylpyruvate in the cytosol. prephenate dehydratase (EC 4.2.1.51), encoded by YALI0B17336g.
- D Erythrose 4 phosphate + H2O + Phosphoenolpyruvate → 2 Dehydro 3 deoxy D arabino heptonate 7 phosphate + Phosphate in the mitochondria. 2 deoxy D arabino heptulosonate 7 phosphate synthetase mitochondrial (EC 4.1.2.15), encoded by YALI0B20020g.
- Acetyl CoA + Spermine → N1 Acetylspermine + CoA + H in the cytosol. diamine transaminase (EC 2.6.1.29), no gene assigned.
- N1 Acetylspermine + H2O + O2 → N1 Acetylspermidine + 3 Aminopropanal + Hydrogen peroxide in the cytosol. poylamine oxidase (EC 1.5.3.11), no gene assigned.
- N1 Acetylspermidine + H2O + O2 → 3 Aminopropanal + N Acetylputrescine + Hydrogen peroxide in the cytosol. polyamine oxidase (EC 1.5.3.11), no gene assigned.
- H + Indolepyruvate ⇌ CO2 + Indole 3 acetaldehyde in the cytosol. Indole 3 pyruvate decarboxylase (EC 4.1.1.74), encoded by YALI0D06930g.
- H2O + Indole 3 acetaldehyde + NADP+ → 2 H + Indole 3 acetate + Nicotinamide adenine dinucleotide phosphate reduced in the cytosol. aldehyde dehydrogenase indole 3 acetaldehyde NADP (EC 1.2.1.3), encoded by YALI0C03025g.
- ATP + L Phenylalanine + tRNA Phe → AMP + L Phenylalanyl tRNA Phe + Diphosphate in the cytosol. Phenylalanyl tRNA synthetase (EC 6.1.1.20), encoded by YALI0C18535g and YALI0D16643g and YALI0E22979g.
- ATP + L Phenylalanine + tRNA Phe → AMP + L Phenylalanyl tRNA Phe + Diphosphate in the mitochondria. phenylalanyl tRNA synthetase mitochondrial (EC 6.1.1.20), encoded by YALI0C18535g and YALI0D16643g and YALI0E22979g.
- Acetyl CoA + Spermidine → N1 Acetylspermidine + CoA + H in the cytosol. Spermidine acetyltransferase (EC 2.3.1.57), no gene assigned.
- ATP + tRNA Trp + L Tryptophan → AMP + Diphosphate + L Tryptophanyl tRNA Trp in the mitochondria. Tryptophanyl tRNA synthetase mitochondrial (EC 6.1.1.2), encoded by YALI0B08943g and YALI0C18425g.
- 2 Oxoglutarate + L Tyrosine ⇌ 3 4 Hydroxyphenyl pyruvate + L Glutamate in the mitochondria. tyrosine transaminase mitochondrial (EC 2.6.1.5), encoded by YALI0B02178g.
- 2 Oxoglutarate + L Tyrosine ⇌ 3 4 Hydroxyphenyl pyruvate + L Glutamate in the peroxisome. tyrosine transaminase peroxisomal (EC 2.6.1.5), encoded by YALI0F29337g.
- ATP + tRNA Tyr + L Tyrosine → AMP + Diphosphate + L Tyrosyl tRNA Tyr in the mitochondria. tyrosyl tRNA synthetase mitochondrial (EC 6.1.1.1), encoded by YALI0E29139g.
- 3 Hydroxyanthranilate + O2 → 2 Amino 3 carboxymuconate semialdehyde + H in the cytosol. 3 hydroxyanthranilate 3 4 dioxygenase (EC 1.13.11.6), encoded by YALI0B02852g.
- 2 Amino 3 carboxymuconate semialdehyde + H → 2 Aminomuconate 6 semialdehyde + CO2 in the cytosol. picolinic acid decarboxylase (EC 4.1.1.45), no gene assigned.
- 2 Aminomuconate 6 semialdehyde + H2O + NAD+ → 2 Aminomuconate + 2 H + Nicotinamide adenine dinucleotide reduced in the cytosol. aminomuconate semialdehyde dehydrogenase (EC 1.2.1.32), no gene assigned.
- Anthranilate + 5 Phospho alpha D ribose 1 diphosphate → Diphosphate + N 5 Phospho D ribosyl anthranilate in the cytosol. anthranilate phosphoribosyltransferase (EC 2.4.2.18), encoded by YALI0D27170g.
- N 5 Phospho D ribosyl anthranilate → 1 2 Carboxyphenylamino 1 deoxy D ribulose 5 phosphate in the cytosol. phosphoribosylanthranilate isomerase irreversible (EC 5.3.1.24), encoded by YALI0B07667g.
- 1 2 Carboxyphenylamino 1 deoxy D ribulose 5 phosphate + H → C 3 Indolyl glycerol 3 phosphate + CO2 + H2O in the cytosol. indole 3 glycerol phosphate synthase (EC 4.1.1.48), encoded by YALI0D11110g.
- C 3 Indolyl glycerol 3 phosphate + L Serine → Glyceraldehyde 3 phosphate + H2O + L Tryptophan in the cytosol. tryptophan synthase indoleglycerol phosphate (EC 4.2.1.20), encoded by YALI0F24893g.
- O2 + L Tryptophan → L Formylkynurenine in the cytosol. L Tryptophanoxygen 2 3 oxidoreductase decyclizing (EC 1.13.11.11), encoded by YALI0F26455g.
- L Formylkynurenine + H2O → L Kynurenine + Formate + H in the cytosol. N Formyl L kynurenine amidohydrolase (EC 3.5.1.9), no gene assigned.
- L Kynurenine + H2O → L Alanine + Anthranilate + H in the cytosol. kynureninase (EC 3.7.1.3), encoded by YALI0B22902g.
- L Kynurenine + H + Nicotinamide adenine dinucleotide phosphate reduced + O2 → H2O + 3 Hydroxy L kynurenine + NADP+ in the cytosol. kynurenine 3 monooxygenase (EC 1.14.13.9), encoded by YALI0D09867g.
- H2O + 3 Hydroxy L kynurenine → 3 Hydroxyanthranilate + L Alanine in the cytosol. 3 Hydroxy L kynurenine hydrolase (EC 3.7.1.3), encoded by YALI0B22902g.
- ATP + tRNA Trp + L Tryptophan → AMP + Diphosphate + L Tryptophanyl tRNA Trp in the cytosol. Tryptophanyl tRNA synthetase (EC 6.1.1.2), encoded by YALI0B08943g and YALI0C18425g.